One subsystem of BiGGr 562_45686, a genome-scale metabolic model of Escherichia coli (genome 562.45686): 18 reactions and 32 genes.
The model file names no subsystems; reactions are grouped by the subsystem or pathway that their identifiers have in BiGG, VMH, KEGG or MetaCyc, so a group may be only a fragment of its pathway.

- D-glucopyranose 1-phosphate(2-) + H2O → D-glucopyranose + phosphate in the cytosol. Glucose-1-phosphatase (EC 3.1.3.10), encoded by BEMMPKNA_01411 or BEMMPKNA_04213 or BEMMPKNA_00006.
- ATP(4-) + D-glucopyranose → ADP(3-) + D-glucopyranose 6-phosphate(2-) + hydron in the cytosol. hexokinase (D-glucose:ATP) (EC 2.7.1.1, 2.7.1.2), encoded by BEMMPKNA_01331. Rhea 17825.
- ADP(3-) + hydron + phosphonatoenolpyruvate → ATP(4-) + pyruvate in the cytosol. pyruvate kinase (EC 2.7.1.40), encoded by BEMMPKNA_01860 or BEMMPKNA_02044. Rhea 18157.
- ATP(4-) + D-glucopyranose 1-phosphate(2-) + hydron → ADP alpha-D-glucoside(2-) + diphosphate(3-) in the cytosol. glucose-1-phosphate adenylyltransferase (EC 2.7.7.27), encoded by BEMMPKNA_00292.
- ATP(4-) + H2O + pyruvate → adenosine 5'-monophosphate(2-) + 2 hydron + phosphonatoenolpyruvate + phosphate in the cytosol. phosphoenolpyruvate synthase (EC 2.7.9.2), encoded by BEMMPKNA_02017. Rhea 11364.
- glyceraldehyde 3-phosphate(2-) + NAD(1-) + phosphate ⇌ 3-phosphonato-D-glyceroyl phosphate(4-) + hydron + NADH(2-) in the cytosol. glyceraldehyde-3-phosphate dehydrogenase (EC 1.2.1.12, 1.2.1.59), encoded by BEMMPKNA_01942 or BEMMPKNA_02325.
- 3-phosphonato-D-glycerate(3-) + ATP(4-) ⇌ 3-phosphonato-D-glyceroyl phosphate(4-) + ADP(3-) in the cytosol. phosphoglycerate kinase (EC 2.7.2.3), encoded by BEMMPKNA_00789. Rhea 14801.
- 2-phosphonato-D-glycerate(3-) ⇌ H2O + phosphonatoenolpyruvate in the cytosol. enolase (EC 4.2.1.11), encoded by BEMMPKNA_00906. Rhea 10164.
- ATP(4-) + beta-D-fructofuranose 6-phosphate(2-) → ADP(3-) + beta-D-fructofuranose 1,6-bisphosphate(4-) + hydron in the cytosol. phosphofructokinase (EC 2.7.1.11), encoded by BEMMPKNA_04177 or BEMMPKNA_01997. Rhea 16109.
- beta-D-fructofuranose 1,6-bisphosphate(4-) + H2O → beta-D-fructofuranose 6-phosphate(2-) + phosphate in the cytosol. fructose-bisphosphatase (EC 3.1.3.11), encoded by BEMMPKNA_03841 or BEMMPKNA_04168 or BEMMPKNA_00785 or BEMMPKNA_00006. Rhea 11064.
- D-glucopyranose 6-phosphate(2-) ⇌ beta-D-fructofuranose 6-phosphate(2-) in the cytosol. glucose-6-phosphate isomerase (EC 5.3.1.9), encoded by BEMMPKNA_04063.
- beta-D-fructofuranose 6-phosphate(2-) ⇌ dihydroxyacetone + glyceraldehyde 3-phosphate(2-) in the cytosol. fructose 6-phosphate aldolase (EC 4.1.2), encoded by BEMMPKNA_02911 or BEMMPKNA_04147.
- beta-D-fructofuranose 1,6-bisphosphate(4-) ⇌ glycerone phosphate(2-) + glyceraldehyde 3-phosphate(2-) in the cytosol. fructose-bisphosphate aldolase (EC 4.1.2.13), encoded by BEMMPKNA_00790 or BEMMPKNA_01608.
- glycerone phosphate(2-) ⇌ glyceraldehyde 3-phosphate(2-) in the cytosol. triose-phosphate isomerase (EC 5.3.1.1), encoded by BEMMPKNA_04174.
- coenzyme A(4-) + NAD(1-) + pyruvate → acetyl-CoA(4-) + CO2 + NADH(2-) in the cytosol. pyruvate dehydrogenase (EC 1.2.1, 1.2.1.51, 1.2.4.1), encoded by BEMMPKNA_03584 and BEMMPKNA_03583 and BEMMPKNA_03585. Rhea 28042.
- D-glucopyranose 6-phosphate(2-) + H2O → D-glucopyranose + phosphate in the cytosol. glucose-6-phosphate phosphatase (EC 3.1.3.58, 3.1.3.9), encoded by BEMMPKNA_02914 or BEMMPKNA_04285 or BEMMPKNA_01411. Rhea 16689.
- D-glucopyranose 1-phosphate(2-) + H2O → D-glucopyranose + phosphate in the periplasm. Glucose-1-phosphatase (EC 3.1.3.10), encoded by BEMMPKNA_02685 or BEMMPKNA_03327.
- 2-phosphonato-D-glycerate(3-) ⇌ 3-phosphonato-D-glycerate(3-) in the cytosol. phosphoglycerate mutase (EC 5.4.2.1, 5.4.2.11, 5.4.2.12), encoded by BEMMPKNA_02983 or BEMMPKNA_00102. Rhea 15901.

Genes: BEMMPKNA_03841, BEMMPKNA_04168, BEMMPKNA_00785, BEMMPKNA_00006, BEMMPKNA_00292, BEMMPKNA_01860, BEMMPKNA_02044, BEMMPKNA_01411, BEMMPKNA_04213, BEMMPKNA_00906, BEMMPKNA_00790, BEMMPKNA_01608, BEMMPKNA_02017, BEMMPKNA_04063, BEMMPKNA_00789, BEMMPKNA_02911, BEMMPKNA_04147, BEMMPKNA_01942, BEMMPKNA_02325, BEMMPKNA_01331, BEMMPKNA_03584, BEMMPKNA_03583, BEMMPKNA_03585, BEMMPKNA_02914, BEMMPKNA_04285, BEMMPKNA_02685, BEMMPKNA_03327, BEMMPKNA_04177, BEMMPKNA_01997, BEMMPKNA_02983, BEMMPKNA_00102, BEMMPKNA_04174

Subsystem: Glycolysis / Gluconeogenesis